A KEGG organism pathway
Organism: Algimonas porphyrae (Prokaryotes > Bacteria > Alphaproteobacteria > Algimonas)
The steps and any description are KEGG's general ones. This genome's genes are matched to them by orthology.
Only part of this genome's gene assignments is listed here.

## Reaction sequence 1
1) Glycerone phosphate <=> D-Glyceraldehyde 3-phosphate. D-Glyceraldehyde 3-phosphate <=> Glycerone phosphate (R01015, EC 5.3.1.1). Catalysed by triosephosphate isomerase (TIM): tpiA (AB6B39_08970).
2) D-Glyceraldehyde 3-phosphate <=> 3-Phospho-D-glyceroyl phosphate. D-Glyceraldehyde 3-phosphate + Orthophosphate + NAD+ <=> 3-Phospho-D-glyceroyl phosphate + NADH + H+ (R01061, EC 1.2.1.12). Catalysed by glyceraldehyde 3-phosphate dehydrogenase (phosphorylating): gap (AB6B39_02895), gap (AB6B39_06665).
3) 3-Phospho-D-glyceroyl phosphate <=> 3-Phospho-D-glycerate. ATP + 3-Phospho-D-glycerate <=> ADP + 3-Phospho-D-glyceroyl phosphate (R01512, EC 2.7.2.3). Catalysed by phosphoglycerate kinase: pgk (AB6B39_02900).
4) 3-Phospho-D-glycerate <=> 2-Phospho-D-glycerate. 2-Phospho-D-glycerate <=> 3-Phospho-D-glycerate (R01518, EC 5.4.2.11). Catalysed by 2,3-bisphosphoglycerate-dependent phosphoglycerate mutase: gpmA (AB6B39_13545).
5) 2-Phospho-D-glycerate <=> Phosphoenolpyruvate. 2-Phospho-D-glycerate <=> Phosphoenolpyruvate + H2O (R00658, EC 4.2.1.11). Catalysed by enolase 1/2/3: eno (AB6B39_07875).
6) Phosphoenolpyruvate => Pyruvate. ATP + Pyruvate <=> ADP + Phosphoenolpyruvate (R00200, EC 2.7.1.40). Catalysed by pyruvate kinase: pyk (AB6B39_13740).

## Reaction sequence 2
1) D-Fructose 6-phosphate + D-Glyceraldehyde 3-phosphate <=> D-Erythrose 4-phosphate + D-Xylulose 5-phosphate (R01067, EC 2.2.1.1). Catalysed by transketolase: tkt (AB6B39_09555).
2) D-Erythrose 4-phosphate + D-Fructose 6-phosphate <=> Sedoheptulose 7-phosphate + D-Glyceraldehyde 3-phosphate. Sedoheptulose 7-phosphate + D-Glyceraldehyde 3-phosphate <=> D-Erythrose 4-phosphate + D-Fructose 6-phosphate (R08575, EC 2.2.1.2). Catalysed by transaldolase: fsa (AB6B39_12010).
3) Sedoheptulose 7-phosphate + D-Glyceraldehyde 3-phosphate <=> D-Ribose 5-phosphate + D-Xylulose 5-phosphate (R01641, EC 2.2.1.1). Catalysed by transketolase: tkt.
4) D-Xylulose 5-phosphate <=> D-Ribulose 5-phosphate. D-Ribulose 5-phosphate <=> D-Xylulose 5-phosphate (R01529, EC 5.1.3.1). Catalysed by ribulose-phosphate 3-epimerase: rpe (AB6B39_00620).
5) D-Ribulose 5-phosphate <=> D-Ribose 5-phosphate. D-Ribose 5-phosphate <=> D-Ribulose 5-phosphate (R01056, EC 5.3.1.6). Catalysed by ribose 5-phosphate isomerase A: rpiA (AB6B39_09015).

## Reaction sequence 3 (genes listed for only part of it)
1) 2-Oxoglutarate + Enzyme N6-(lipoyl)lysine => [Dihydrolipoyllysine-residue succinyltransferase] S-succinyldihydrolipoyllysine. Reaction R00621 then R03316 or R01700.
2) [Dihydrolipoyllysine-residue succinyltransferase] S-succinyldihydrolipoyllysine => Succinyl-CoA + Enzyme N6-(dihydrolipoyl)lysine. Succinyl-CoA + Enzyme N6-(dihydrolipoyl)lysine <=> CoA + [Dihydrolipoyllysine-residue succinyltransferase] S-succinyldihydrolipoyllysine (R02570, EC 2.3.1.61). Catalysed by 2-oxoglutarate dehydrogenase E2 component (dihydrolipoamide succinyltransferase): odhB (AB6B39_13470).
3) Enzyme N6-(dihydrolipoyl)lysine => Enzyme N6-(lipoyl)lysine. Enzyme N6-(dihydrolipoyl)lysine + NAD+ <=> Enzyme N6-(lipoyl)lysine + NADH + H+ (R07618, EC 1.8.1.4). Catalysed by dihydrolipoyl dehydrogenase: lpdA (AB6B39_07930), lpdA (AB6B39_13720).
4) Succinyl-CoA <=> Succinate. ATP + Succinate + CoA <=> ADP + Orthophosphate + Succinyl-CoA (R00405, EC 6.2.1.5). Catalysed by succinyl-CoA synthetase alpha subunit: sucD (AB6B39_13485); succinyl-CoA synthetase beta subunit: sucC (AB6B39_13510).
5) Succinate <=> Fumarate. Quinone + Succinate <=> Hydroquinone + Fumarate (R02164, EC 1.3.5.1). Catalysed by succinate dehydrogenase flavoprotein subunit: sdhA (AB6B39_14555); succinate dehydrogenase cytochrome b subunit: sdhC (AB6B39_14565).
6) Fumarate <=> (S)-Malate. (S)-Malate <=> Fumarate + H2O (R01082, EC 4.2.1.2). Catalysed by fumarate hydratase, class II: fumC (AB6B39_12420).
7) (S)-Malate <=> Oxaloacetate. (S)-Malate + NAD+ <=> Oxaloacetate + NADH + H+ (R00342, EC 1.1.1.37). Catalysed by malate dehydrogenase: mdh (AB6B39_11655).

## Reaction sequence 4
1) beta-D-Glucose 6-phosphate => D-Glucono-1,5-lactone 6-phosphate. beta-D-Glucose 6-phosphate + NADP+ <=> D-Glucono-1,5-lactone 6-phosphate + NADPH + H+ (R02736, EC 1.1.1.363, 1.1.1.49). Catalysed by glucose-6-phosphate 1-dehydrogenase: zwf (AB6B39_08595).
2) D-Glucono-1,5-lactone 6-phosphate => 6-Phospho-D-gluconate. D-Glucono-1,5-lactone 6-phosphate + H2O <=> 6-Phospho-D-gluconate (R02035, EC 3.1.1.31). Catalysed by 6-phosphogluconolactonase: pgl (AB6B39_08600).
3) 6-Phospho-D-gluconate => 2-Dehydro-3-deoxy-6-phospho-D-gluconate. 6-Phospho-D-gluconate <=> 2-Dehydro-3-deoxy-6-phospho-D-gluconate + H2O (R02036, EC 4.2.1.12). Catalysed by phosphogluconate dehydratase: edd (AB6B39_08605).
4) 2-Dehydro-3-deoxy-6-phospho-D-gluconate <=> D-Glyceraldehyde 3-phosphate + Pyruvate (R05605, EC 4.1.2.14). Catalysed by 2-dehydro-3-deoxyphosphogluconate aldolase / (4S)-4-hydroxy-2-oxoglutarate aldolase: eda (AB6B39_08585).

## Reaction sequence 5
1) L-Serine => O-Acetyl-L-serine. L-Serine + Acetyl-CoA <=> O-Acetyl-L-serine + CoA (R00586, EC 2.3.1.30). Catalysed by serine O-acetyltransferase: cysE (AB6B39_09040).
2) O-Acetyl-L-serine + Hydrogen sulfide => L-Cysteine. O-Acetyl-L-serine + Hydrogen sulfide <=> L-Cysteine + Acetate (R00897, EC 2.5.1.47). Catalysed by cysteine synthase: AB6B39_08815.

## Reaction sequence 6 (genes listed for only part of it)
1) CO2 + D-Ribulose 1,5-bisphosphate => 3-Phospho-D-glycerate. Reaction R00024.
2) 3-Phospho-D-glycerate <=> 3-Phospho-D-glyceroyl phosphate. Reaction R01512 (pgk), as in step 3 of reaction sequence 1.
3) 3-Phospho-D-glyceroyl phosphate <=> D-Glyceraldehyde 3-phosphate. Reaction R01061 (gap), as in step 2 of reaction sequence 1.
4) D-Glyceraldehyde 3-phosphate <=> Glycerone phosphate. Reaction R01015 (tpiA), as in step 1 of reaction sequence 1.
5) D-Glyceraldehyde 3-phosphate + Glycerone phosphate <=> D-Fructose 1,6-bisphosphate. D-Fructose 1,6-bisphosphate <=> Glycerone phosphate + D-Glyceraldehyde 3-phosphate (R01068, EC 4.1.2.13). Catalysed by fructose-bisphosphate aldolase, class I: AB6B39_02905.
6) D-Fructose 1,6-bisphosphate => D-Fructose 6-phosphate. D-Fructose 1,6-bisphosphate + H2O <=> D-Fructose 6-phosphate + Orthophosphate (R00762, EC 3.1.3.11). Catalysed by fructose-1,6-bisphosphatase II / sedoheptulose-1,7-bisphosphatase: glpX (AB6B39_09250).
7) D-Fructose 6-phosphate + D-Glyceraldehyde 3-phosphate <=> D-Erythrose 4-phosphate + D-Xylulose 5-phosphate. Reaction R01067 (tkt), as in step 1 of reaction sequence 2.
8) D-Erythrose 4-phosphate + Glycerone phosphate => Sedoheptulose 1,7-bisphosphate. Sedoheptulose 1,7-bisphosphate <=> Glycerone phosphate + D-Erythrose 4-phosphate (R01829, EC 4.1.2.13). Catalysed by fructose-bisphosphate aldolase, class I: AB6B39_02905.
9) From the product of step 7: D-Erythrose 4-phosphate + D-Fructose 6-phosphate <=> Sedoheptulose 7-phosphate + D-Glyceraldehyde 3-phosphate. Reaction R08575 (fsa), as in step 2 of reaction sequence 2.
10) From the product of step 8: Sedoheptulose 1,7-bisphosphate => Sedoheptulose 7-phosphate. Sedoheptulose 1,7-bisphosphate + H2O <=> Sedoheptulose 7-phosphate + Orthophosphate (R01845, EC 3.1.3.11, 3.1.3.37). Catalysed by fructose-1,6-bisphosphatase II / sedoheptulose-1,7-bisphosphatase: glpX.
11) Sedoheptulose 7-phosphate + D-Glyceraldehyde 3-phosphate <=> D-Ribose 5-phosphate + D-Xylulose 5-phosphate. Reaction R01641 (tkt), as in step 3 of reaction sequence 2.
12) D-Ribose 5-phosphate <=> D-Ribulose 5-phosphate. Reaction R01056 (rpiA), as in step 5 of reaction sequence 2.
13) From the product of step 11: D-Xylulose 5-phosphate <=> D-Ribulose 5-phosphate. Reaction R01529 (rpe), as in step 4 of reaction sequence 2.
14) D-Ribulose 5-phosphate => D-Ribulose 1,5-bisphosphate. Reaction R01523.

## Reaction sequence 7 (genes listed for only part of it)
1) beta-D-Glucose 6-phosphate => D-Glucono-1,5-lactone 6-phosphate. Reaction R02736 (zwf), as in step 1 of reaction sequence 4. Alternatively: beta-D-Glucose 6-phosphate + NAD+ <=> D-Glucono-1,5-lactone 6-phosphate + NADH + H+ (R10907, EC 1.1.1.363). Catalysed by glucose-6-phosphate 1-dehydrogenase: zwf.
2) D-Glucono-1,5-lactone 6-phosphate => 6-Phospho-D-gluconate. Reaction R02035 (pgl), as in step 2 of reaction sequence 4.
3) 6-Phospho-D-gluconate => D-Ribulose 5-phosphate. Reaction R01528 or R10221.
4) D-Ribulose 5-phosphate <=> D-Xylulose 5-phosphate. Reaction R01529 (rpe), as in step 4 of reaction sequence 2.
5) From the product of step 3: D-Ribulose 5-phosphate <=> D-Ribose 5-phosphate. Reaction R01056 (rpiA), as in step 5 of reaction sequence 2.
6) D-Ribose 5-phosphate + D-Xylulose 5-phosphate <=> Sedoheptulose 7-phosphate + D-Glyceraldehyde 3-phosphate. Reaction R01641 (tkt), as in step 3 of reaction sequence 2.
7) Sedoheptulose 7-phosphate + D-Glyceraldehyde 3-phosphate <=> D-Erythrose 4-phosphate + D-Fructose 6-phosphate. Reaction R08575 (fsa), as in step 2 of reaction sequence 2.
8) D-Erythrose 4-phosphate + D-Xylulose 5-phosphate <=> D-Fructose 6-phosphate + D-Glyceraldehyde 3-phosphate. Reaction R01067 (tkt), as in step 1 of reaction sequence 2.
9) D-Fructose 6-phosphate <=> alpha-D-Glucose 6-phosphate. alpha-D-Glucose 6-phosphate <=> D-Fructose 6-phosphate (R13199, EC 5.3.1.9). Catalysed by glucose-6-phosphate isomerase: pgi (AB6B39_15110).
10) alpha-D-Glucose 6-phosphate <=> beta-D-Glucose 6-phosphate (R02739, EC 5.3.1.9). Catalysed by glucose-6-phosphate isomerase: pgi.

## Reaction sequence 8
1) Propanoyl-CoA => (S)-Methylmalonyl-CoA. ATP + Propanoyl-CoA + HCO3- <=> ADP + Orthophosphate + (S)-Methylmalonyl-CoA (R01859, EC 6.4.1.3). Catalysed by propionyl-CoA carboxylase beta subunit: AB6B39_00160.
2) (S)-Methylmalonyl-CoA => (R)-Methylmalonyl-CoA. (R)-Methylmalonyl-CoA <=> (S)-Methylmalonyl-CoA (R02765, EC 5.1.99.1). Catalysed by methylmalonyl-CoA/ethylmalonyl-CoA epimerase: mce (AB6B39_10275).
3) (R)-Methylmalonyl-CoA <=> Succinyl-CoA (R00833, EC 5.4.99.2). Catalysed by methylmalonyl-CoA mutase: AB6B39_14410.

## Reaction sequence 9 (genes listed for only part of it)
1) Glycine + Lipoylprotein => [Protein]-S8-aminomethyldihydrolipoyllysine + CO2. Reaction R03425.
2) [Protein]-S8-aminomethyldihydrolipoyllysine + Tetrahydrofolate <=> Dihydrolipoylprotein + 5,10-Methylenetetrahydrofolate + Ammonia (R04125, EC 2.1.2.10). Catalysed by glycine cleavage system T protein (aminomethyltransferase): gcvT (AB6B39_06180).
3) Dihydrolipoylprotein => Lipoylprotein. Dihydrolipoylprotein + NAD+ <=> Lipoylprotein + NADH + H+ (R03815, EC 1.8.1.4). Catalysed by dihydrolipoyl dehydrogenase: lpdA.
4) From the substrate of step 2: Glycine + Tetrahydrofolate => Ammonia + 5,10-Methylenetetrahydrofolate. Glycine + Tetrahydrofolate + NAD+ <=> 5,10-Methylenetetrahydrofolate + Ammonia + CO2 + NADH + H+ (R01221, EC 1.4.1.27). Catalysed by dihydrolipoyl dehydrogenase: lpdA; glycine cleavage system T protein (aminomethyltransferase): gcvT; glycine cleavage system H protein: gcvH (AB6B39_06185).

## Reaction sequence 10 (genes listed for only part of it)
1) 3-Phospho-D-glycerate => 3-Phosphonooxypyruvate. 3-Phospho-D-glycerate + NAD+ <=> 3-Phosphonooxypyruvate + NADH + H+ (R01513, EC 1.1.1.95). Catalysed by D-3-phosphoglycerate dehydrogenase / 2-oxoglutarate reductase: serA (AB6B39_12370).
2) 3-Phosphonooxypyruvate => O-Phospho-L-serine. Reaction R04173.
3) O-Phospho-L-serine => L-Serine. O-Phospho-L-serine + H2O <=> L-Serine + Orthophosphate (R00582, EC 3.1.3.3). Catalysed by phosphoserine phosphatase: serB (AB6B39_08275).

## Further reactions
- Acetyl-CoA => Malonyl-CoA. ATP + Acetyl-CoA + HCO3- <=> ADP + Orthophosphate + Malonyl-CoA (R00742, EC 6.4.1.2). Catalysed by acetyl-CoA carboxylase, biotin carboxylase subunit: accC (AB6B39_10140); acetyl-CoA carboxylase biotin carboxyl carrier protein: accB (AB6B39_10135).
- Acetoacetyl-CoA <=> Acetyl-CoA. 2 Acetyl-CoA <=> CoA + Acetoacetyl-CoA (R00238, EC 2.3.1.9). Catalysed by acetyl-CoA C-acetyltransferase: AB6B39_15310.
- (2S)-Ethylmalonyl-CoA <=> (2R)-Ethylmalonyl-CoA (R09979, EC 5.1.99.1). Catalysed by methylmalonyl-CoA/ethylmalonyl-CoA epimerase: mce.
- Pyruvate => Phosphoenolpyruvate. ATP + Pyruvate + Orthophosphate <=> AMP + Phosphoenolpyruvate + Diphosphate (R00206, EC 2.7.9.1). Catalysed by pyruvate, orthophosphate dikinase: ppdK (AB6B39_10800).
- Glycine => L-Serine. 5,10-Methylenetetrahydrofolate + Glycine + H2O <=> Tetrahydrofolate + L-Serine (R00945, EC 2.1.2.1). Catalysed by glycine hydroxymethyltransferase: glyA (AB6B39_09150).
- Acetate => Acetyl-CoA. ATP + Acetate + CoA <=> AMP + Diphosphate + Acetyl-CoA (R00235, EC 6.2.1.1). Catalysed by acetyl-CoA synthetase: acs (AB6B39_04900).
- 10-Formyltetrahydrofolate => 5,10-Methenyltetrahydrofolate. 5,10-Methenyltetrahydrofolate + H2O <=> 10-Formyltetrahydrofolate + H+ (R01655, EC 3.5.4.9). Catalysed by methylenetetrahydrofolate dehydrogenase (NADP+) / methenyltetrahydrofolate cyclohydrolase: folD (AB6B39_06340).
- 5,10-Methenyltetrahydrofolate => 5,10-Methylenetetrahydrofolate. 5,10-Methylenetetrahydrofolate + NADP+ <=> 5,10-Methenyltetrahydrofolate + NADPH (R01220, EC 1.5.1.5). Catalysed by methylenetetrahydrofolate dehydrogenase (NADP+) / methenyltetrahydrofolate cyclohydrolase: folD.
- 5,10-Methylenetetrahydrofolate => 5-Methyltetrahydrofolate. 5-Methyltetrahydrofolate + NAD+ <=> 5,10-Methylenetetrahydrofolate + NADH + H+ (R07168, EC 1.5.1.54). Catalysed by methylenetetrahydrofolate reductase (NADH): metF (AB6B39_12465).
- Citrate <=> Isocitrate (R01324, EC 4.2.1.3). Catalysed by aconitate hydratase A / 2-methylisocitrate dehydratase: acnA (AB6B39_02080).
- (Z)-But-2-ene-1,2,3-tricarboxylate <=> (2S,3R)-3-Hydroxybutane-1,2,3-tricarboxylate. (2S,3R)-3-Hydroxybutane-1,2,3-tricarboxylate <=> (Z)-But-2-ene-1,2,3-tricarboxylate + H2O (R04425, EC 4.2.1.99). Catalysed by aconitate hydratase A / 2-methylisocitrate dehydratase: acnA.
- (S)-Malate <=> Acetyl-CoA + Glyoxylate. (S)-Malate + CoA <=> Acetyl-CoA + H2O + Glyoxylate (R00472, EC 2.3.3.9). Catalysed by malate synthase: aceB (AB6B39_00505).
- Pyruvate => Acetyl-CoA. Pyruvate + CoA + NAD+ <=> Acetyl-CoA + CO2 + NADH + H+ (R00209, EC 1.2.1.104). Catalysed by pyruvate dehydrogenase E1 component subunit alpha: pdhA (AB6B39_07885); dihydrolipoyl dehydrogenase: lpdA.
- 2-Oxoglutarate => Succinyl-CoA. 2-Oxoglutarate + CoA + NAD+ <=> Succinyl-CoA + CO2 + NADH + H+ (R08549, EC 1.2.1.105). Catalysed by dihydrolipoyl dehydrogenase: lpdA; 2-oxoglutarate dehydrogenase E2 component (dihydrolipoamide succinyltransferase): odhB.
- alpha-D-Glucose 6-phosphate <=> beta-D-Fructose 6-phosphate (R02740, EC 5.3.1.9). Catalysed by glucose-6-phosphate isomerase: pgi.
- L-Serine => Ammonia + Pyruvate. L-Serine <=> Pyruvate + Ammonia (R00220, EC 4.3.1.19). Catalysed by threonine dehydratase: ilvA (AB6B39_14920).
- Formaldehyde => Formate. S-Formylglutathione + H2O <=> Formate + Glutathione (R00527, EC 3.1.2.12). Catalysed by S-formylglutathione hydrolase: fghA (AB6B39_03165).
- Links beta-D-Glucose and D-Glucono-1,5-lactone. beta-D-Glucose + NAD+ <=> D-Glucono-1,5-lactone + NADH + H+ (R01520, EC 1.1.1.47). Catalysed by glucose 1-dehydrogenase: AB6B39_13715.
- Links beta-D-Glucose and D-Glucono-1,5-lactone. beta-D-Glucose + NADP+ <=> D-Glucono-1,5-lactone + NADPH + H+ (R01521, EC 1.1.1.47). Catalysed by glucose 1-dehydrogenase: AB6B39_13715.

The pathway described above: Carbon metabolism - Algimonas porphyrae
KEGG pathway apop01200
Class: Pathway map

## Modules complete in this genome
- Cysteine biosynthesis, serine => cysteine (M00021)
- Citrate cycle, first carbon oxidation, oxaloacetate => 2-oxoglutarate (M00010)
- Citrate cycle, second carbon oxidation, 2-oxoglutarate => oxaloacetate (M00011)
- Glyoxylate cycle (M00012)
- Glycolysis, core module involving three-carbon compounds (M00002)
- Pentose phosphate pathway, non-oxidative phase, fructose-6P => ribose-5P (M00007)
- Entner-Doudoroff pathway, glucose-6P => glyceraldehyde-3P + pyruvate (M00008)
- CAM (Crassulacean acid metabolism), light (M00169)
